Organism: Saccharomyces cerevisiae
Category: Metabolic

Description
The biosynthesis of cardiolipin (CL) begins in the endoplasmic reticulum. Glycerone phosphate interacts with an NADPH resulting in the release of NADP and glycerol 3-phosphate. Glycerol 3-phosphate reacts with glycerol-3-phosphate O-acyltransferase resulting in the release of 1-acyl-sn-glycerol 3-phosphate (lysophosphatidic acid or LysoPA). The resulting compound reacts with an acyl-CoA via lysophosphatidate acyltransferase, resulting in the release of a phosphatidic acid (PA or 1,2-diacyl-sn-glycerol 3-phosphate). Phosphatidic acid is transported to the mitochondrial outer membrane. Once in, it gets transported into the mitochondrial inner membrane. The phosphatidic acid reacts with cytidine triphosphate through a phosphatidate cytidyltransferase resulting in the release of a CDP-diacylglycerol (CDP-DG). The resulting compound reacts with a glycerol 3-phosphate through a CDP-diacylglycerol-glycerol-3-phosphate 3-phosphatidyltransferase resulting in the release of cytidine monophosphate and phosphatidylglycerophosphate (PGP). PGP reacts with phosphatidylglycerophosphatase GEP4 resulting in the release of phosphatidylglycerol (PG). PG reacts with a CDP-DG through a cardiolipin synthase resulting in the release of CL and cytidine monophosphate. Cardiolipin remodelling begins with the removal of an acyl chain to form 1-monolysocardiolipin (1-MLCL) via the lipase Cld1p. This is followed by the enzyme Taz1p transferring an acyl chain from a phospholipid (e.g. phosphatidylcholine) to reform cardiolipin.

Proteins
Glycerol-3-phosphate O-acyltransferase 2 (GPT2, P36148); Glycerol-3-phosphate O-acyltransferase 1 (SCT1, P32784); acyl-CoA:lyso-phospholipid acyltransferase (ALE1, Q08548); Probable 1-acyl-sn-glycerol-3-phosphate acyltransferase (SLC1, P33333); Lipase 4 (TGL4, P36165); Lysophosphatidic acid:oleoyl-CoA acyltransferase 1 (LOA1, Q06508); Lipase 5 (TGL5, Q12043); CDP-diacylglycerol--glycerol-3-phosphate 3-phosphatidyltransferase (PGS1, P25578); Phosphatidate cytidylyltransferase, mitochondrial (TAM41, P53230); Phosphatidylglycerophosphatase GEP4, mitochondrial (GEP4, P38812); Protein UPS1, mitochondrial (UPS1, Q05776); Mitochondrial distribution and morphology protein 34 (MDM34, P53083); Phosphatidate cytidylyltransferase (CDS1, P38221); Mitochondrial distribution and morphology protein 35 (MDM35, O60200); Maintenance of mitochondrial morphology protein 1 (MMM1, P41800); Mitochondrial distribution and morphology protein 10 (MDM10, P18409); Mitochondrial distribution and morphology protein 12 (MDM12, Q92328); Cardiolipin synthase (CMP-forming) (CRD1, Q07560); lipase Cldp1 (CENPK1137D_3078, N1P9W4); transacylase Taz1p (CENPK1137D_1833, N1NWI7)

Metabolites
(2E)-Hexadecenoyl-CoA; 1-MLCL(0:0/12:0/18:0/20:0); 1-palmitoylglycerol 3-phosphate; 2-MLCL(12:0/18:0/20:0/0:0); CDP-DG(12:0/18:0); CDP-DG(20:0/20:1(11Z)); CL(12:0/18:0/20:0/20:1(11Z)); Coenzyme A; Cytidine monophosphate; Cytidine triphosphate; Glycerol 3-phosphate; Glycerone phosphate; Hydrogen Ion; NADP; NADPH; PA(12:0/18:0); PG(12:0/18:0); PGP(12:0/18:0); Palmityl-CoA; Phosphate; Pyrophosphate; Water

Reactions and transport
1. Hydrogen Ion + Glycerone phosphate + NADPH => NADP + Glycerol 3-phosphate
2. (2E)-Hexadecenoyl-CoA + Glycerol 3-phosphate => Coenzyme A + 1-palmitoylglycerol 3-phosphate; catalyst: Glycerol-3-phosphate O-acyltransferase (GPT2, SCT1)
3. Palmityl-CoA + 1-palmitoylglycerol 3-phosphate => Coenzyme A + PA(12:0/18:0); catalyst: oleoyl-CoA: lysophosphatidate acyltransferase (LOA1, ALE1, TGL4, SLC1, TGL5)
4. Transport: PA(12:0/18:0) [Endoplasmic Reticulum] => PA(12:0/18:0) [Mitochondrial Outer Membrane]; transporter: ERMES COMPLEX (MMM1, MDM12, MDM10, MDM34)
5. Transport: PA(12:0/18:0) [Mitochondrial Outer Membrane] => PA(12:0/18:0) [Inner Membrane]; transporter: Ups1/Mdm35p heterodimer (UPS1, MDM35)
6. PA(12:0/18:0) + Cytidine triphosphate + Hydrogen Ion => CDP-DG(12:0/18:0) + Pyrophosphate; catalyst: Phosphatidate cytidylyltransferase (CDS1, TAM41); EC 2.7.7.41
7. CDP-DG(12:0/18:0) + Glycerol 3-phosphate => Cytidine monophosphate + Hydrogen Ion + PGP(12:0/18:0); catalyst: CDP-diacylglycerol--glycerol-3-phosphate 3-phosphatidyltransferase (PGS1); EC 2.7.8.5
8. Water + PGP(12:0/18:0) => PG(12:0/18:0) + Phosphate; catalyst: Phosphatidylglycerophosphatase GEP4, mitochondrial (GEP4); EC 3.1.3.27
9. CDP-DG(20:0/20:1(11Z)) + PG(12:0/18:0) => Cytidine monophosphate + Hydrogen Ion + CL(12:0/18:0/20:0/20:1(11Z)); catalyst: Cardiolipin synthase (CMP-forming) (CRD1); EC 2.7.8.41
10. CL(12:0/18:0/20:0/20:1(11Z)) => CL(12:0/18:0/20:0/20:1(11Z)) (the change is not specified)
11. CL(12:0/18:0/20:0/20:1(11Z)) => 1-MLCL(0:0/12:0/18:0/20:0); catalyst: lipase Cldp1 (CENPK1137D_3078)
12. 1-MLCL(0:0/12:0/18:0/20:0) => 2-MLCL(12:0/18:0/20:0/0:0)
13. 2-MLCL(12:0/18:0/20:0/0:0) => 2-MLCL(12:0/18:0/20:0/0:0) (the change is not specified)
14. 2-MLCL(12:0/18:0/20:0/0:0) => CL(12:0/18:0/20:0/20:1(11Z)); catalyst: transacylase Taz1p (CENPK1137D_1833)

Pathway: Cardiolipin Biosynthesis CL(12:0/18:0/20:0/20:1(11Z)) (SMP0007082, PW007940)